A KEGG organism pathway
Organism: Trypanosoma brucei gambiense (Eukaryotes > Protists > Euglenozoa > Kinetoplasts)
Genes are placed on KEGG's reference pathway by orthology. The organism may not use every step.

Reactions:
* 3-Methyl-2-oxobutanoic acid => L-Valine. L-Valine + 2-Oxoglutarate <=> 3-Methyl-2-oxobutanoic acid + L-Glutamate (R01214, EC 2.6.1.42). Catalysed by branched-chain amino acid aminotransferase: TbgDal_II2660, TbgDal_II2670.
* (S)-3-Methyl-2-oxopentanoic acid => L-Isoleucine. L-Isoleucine + 2-Oxoglutarate <=> (S)-3-Methyl-2-oxopentanoic acid + L-Glutamate (R02199, EC 2.6.1.42). Catalysed by branched-chain amino acid aminotransferase: TbgDal_II2660, TbgDal_II2670.
* L-Leucine <=> 4-Methyl-2-oxopentanoate. L-Leucine + 2-Oxoglutarate <=> 4-Methyl-2-oxopentanoate + L-Glutamate (R01090, EC 2.6.1.42). Catalysed by branched-chain amino acid aminotransferase: TbgDal_II2660, TbgDal_II2670.

The pathway described above: Valine, leucine and isoleucine biosynthesis - Trypanosoma brucei gambiense
KEGG pathway tbg00290
Class: Metabolism > Amino acid metabolism
